Streptomycin biosynthesis in Meiothermus taiwanensis
Subsystem of 172827.0 (lanl/friendlyNets), a genome-scale metabolic model of Meiothermus taiwanensis. It holds 7 reactions and 9 genes.
The model file names no subsystems; reactions are grouped by the subsystem or pathway that their identifiers have in BiGG, VMH, KEGG or MetaCyc, so a group may be only a fragment of its pathway.

reaction | equation | compartment | EC | gene rule | PMID
dTTP:alpha-D-glucose-1-phosphate thymidylyltransferase | Glucose-1-phosphate + TTP → PPi + dTDPglucose | cytosol | 2.7.7.24 | WP_027888869.1 or WP_027888468.1 | -
dTDPglucose 4,6-hydro-lyase | dTDPglucose → dTDP-4-oxo-6-deoxy-D-glucose + H2O | cytosol | 4.2.1.46 | WP_027888866.1 | -
dTDP-4-dehydro-6-deoxy-D-glucose 3,5-epimerase | dTDP-4-oxo-6-deoxy-D-glucose → dTDP-4-oxo-L-rhamnose | cytosol | 5.1.3.13 | - | -
dTDP-6-deoxy-L-mannose:NADP+ 4-oxidoreductase | dTDP-rhamnose + NADP ⇌ dTDP-4-oxo-L-rhamnose + NADPH + H+ | cytosol | 1.1.1.133 | WP_027887959.1 or WP_027888865.1 | -
1D-myo-Inositol 3-phosphate phosphohydrolase | Inositol 3-phosphate + H2O → Phosphate + L-Inositol | cytosol | 3.1.3.25 | WP_027888084.1 | -
myo-Inositol:NAD+ 2-oxidoreductase | NAD + L-Inositol ⇌ 2-Inosose + NADH + H+ | cytosol | 1.1.1.18 | WP_119361771.1 or WP_051349787.1 | -
ATP:D-glucose 6-phosphotransferase | ATP + D-Glucose → ADP + H+ + D-glucose-6-phosphate | cytosol | 2.7.1.1, 2.7.1.2 | WP_027888856.1 | -

Genes: WP_027888866.1, WP_119361771.1, WP_051349787.1, WP_027888869.1, WP_027888468.1, WP_027888084.1, WP_027888856.1, WP_027887959.1, WP_027888865.1